menaquinol-7 biosynthesis in an organism or community that the file does not name
Subsystem of filtered-Reactions.tbl (DriesClose/Validation-PaRMMoSaHN), a genome-scale metabolic model of an organism or community that the file does not name. It holds 3 reactions and 1 gene.

1. rxn04674 (rxn04674_c0), EC 2.1.1.163
   S-Adenosyl-L-methionine + Demethylphylloquinone → H+ + S-Adenosyl-homocysteine + Vitamin K1  (cytosol)
   Genes: EABAIN_09005

2. S-adenosylmethione:2-demthylmenaquinole methyltransferase (menaquinone 8) (rxn08130_c0), EC 2.1.1.163
   S-Adenosyl-L-methionine + 2-Demethylmenaquinol 8 → H+ + S-Adenosyl-homocysteine + Menaquinol 8  (cytosol)
   Genes: EABAIN_09005

3. RXN-9220 (rxn25456_c0), EC 2.1.1.163
   S-Adenosyl-L-methionine + 2-[(2E,6E,10E,14E,18E)-3,7,11,15,19,23-hexamethyltetracosa-2,6,10,14,18,22-hexaen-1-yl]naphthalene-1,4-diol → H+ + S-Adenosyl-homocysteine + Menaquinol6  (cytosol)
   Genes: EABAIN_09005